D-Glutamine and D-glutamate metabolism in Staphylococcus saprophyticus subsp. saprophyticus ATCC 15305 = NCTC 7292
Subsystem of 342451.11 (emmamglass/PATHGENN), a genome-scale metabolic model of Staphylococcus saprophyticus subsp. saprophyticus ATCC 15305 = NCTC 7292. It holds 3 reactions and 4 genes.
The model file names no subsystems; reactions are grouped by the subsystem or pathway that their identifiers have in BiGG, VMH, KEGG or MetaCyc, so a group may be only a fragment of its pathway.
Gene identifiers with a prefix, such as metz:METMT2_0819, appear to be sequence matches in KEGG and can belong to other species.

reaction | equation | compartment | EC | gene rule | PMID
rxn02286_c: UDP-N-acetylmuramate:L-alanine ligase (ADP-forming) | UDP-MurNAc + ATP + L-Alanine -> UDP-N-acetylmuramoyl-L-alanine + ADP + Phosphate + H+ | cytosol | 6.3.2.8 | metz:METMT2_0819 or ssp:SSP1023 | -
rxn02008_c: UDP-N-acetylmuramoyl-L-alanine:D-glutamate ligase(ADP-forming) | UDP-N-acetylmuramoyl-L-alanine + ATP + D-Glutamate -> UDP-N-acetylmuramoyl-L-alanyl-D-glutamate + ADP + Phosphate + H+ | cytosol | 6.3.2.9 | ssp:SSP1588 | -
rxn00193_c: Glutamate Racemase | L-Glutamate <-> D-Glutamate | cytosol | 5.1.1.3 | ssp:SSP1645 | -

Genes: metz:METMT2_0819, ssp:SSP1023, ssp:SSP1645, ssp:SSP1588